bin_45 (msysbio/microbetag): Amino Acid Metabolism
Organism: an organism or community that the file does not name
20 reactions and 1 gene.
The model file names no subsystems; reactions are grouped by the subsystem or pathway that their identifiers have in BiGG, VMH, KEGG or MetaCyc, so a group may be only a fragment of its pathway.

- Gly asn L + H2O <-> L-Asparagine + Glycine in the cytosol. Aminopeptidase, encoded by SCN18_26_2_15_R3_B_scaffold_6_214012_215214__.
- Gly asp L + H2O <-> L-Aspartate + Glycine in the cytosol. Aminopeptidase, encoded by SCN18_26_2_15_R3_B_scaffold_6_214012_215214__.
- Gly-Cys + H2O <-> L-Cysteine + Glycine + H+ in the cytosol. Gly-Cys aminopeptidase, encoded by SCN18_26_2_15_R3_B_scaffold_6_214012_215214__.
- Gly-Leu + H2O <-> Glycine + L-Leucine + H+ in the cytosol. Gly-Leu aminopeptidase, encoded by SCN18_26_2_15_R3_B_scaffold_6_214012_215214__.
- Gly-Phe + H2O <-> Glycine + L-Phenylalanine + H+ in the cytosol. Gly-Phe aminopeptidase, encoded by SCN18_26_2_15_R3_B_scaffold_6_214012_215214__.
- Gly-Tyr + H2O <-> Glycine + L-Tyrosine + H+ in the cytosol. Gly-Try aminopeptidase, encoded by SCN18_26_2_15_R3_B_scaffold_6_214012_215214__.
- Ala-Leu + H2O <-> L-Alanine + L-Leucine in the cytosol. Aminopeptidase, encoded by SCN18_26_2_15_R3_B_scaffold_6_214012_215214__.
- H2O + H+ + Met L ala L C8H16N2O3S <-> L-Alanine + L-Methionine in the cytosol. Aminopeptidase, encoded by SCN18_26_2_15_R3_B_scaffold_6_214012_215214__.
- Ala-L-Thr-L + H2O <-> L-Alanine + L-Threonine in the cytosol. Aminopeptidase, encoded by SCN18_26_2_15_R3_B_scaffold_6_214012_215214__.
- Ala-His + H2O <-> L-Alanine + L-Histidine in the cytosol. Aminopeptidase, encoded by SCN18_26_2_15_R3_B_scaffold_6_214012_215214__.
- Gly pro L C7H12N2O3 + H2O -> Glycine + H+ + L-Proline in the cytosol. Aminopeptidase, encoded by SCN18_26_2_15_R3_B_scaffold_6_214012_215214__.
- H2O + Lysine-glutamine-glycine tripeptide -> L-Glutamate + Glycine + L-Lysine in the cytosol. Aminopeptidase, encoded by SCN18_26_2_15_R3_B_scaffold_6_214012_215214__.
- Glycine-glycine-glutamine tripeptide + H2O -> L-Glutamine + 2 Glycine in the cytosol. Aminopeptidase, encoded by SCN18_26_2_15_R3_B_scaffold_6_214012_215214__.
- S-Adenosyl-L-homocysteine + H+ + 5 Methyltetrahydropteroyltri L glutamate C25H36N8O12 <-> S-Adenosyl-L-methionine + Tetrahydropteroyltri L glutamate C24H34N8O12 in the cytosol. 5-methyltetrahydropteroyltriglutamate methyltransferase, no gene assigned.
- 2-Methylbutanoyl-CoA + Phosphate -> 2 methylbutanoyl p + CoA in the cytosol. 2 oxobutanoyl coa phosphotransacetylation, no gene assigned.
- 2 methylbutanoyl p + ADP -> 2 methyl butanoic acid + ATP in the cytosol. 2 methylbutanoyl p acyl kinase, no gene assigned.
- 2 methyl butanoic acid [cytosol] + H+ [cytosol] <-> 2 methyl butanoic acid [extracellular space] + H+ [extracellular space]. 2 methylbutanoic acid transport H symport, no gene assigned.
- ATP + Shikimate -> ADP + Shikimate 5-phosphate + H+ in the cytosol. Shikimate kinase, no gene assigned.
- Phosphoenolpyruvate + Shikimate 5-phosphate <-> 5-O-(1-Carboxyvinyl)-3-phosphoshikimate + Phosphate in the cytosol. 3-phosphoshikimate 1-carboxyvinyltransferase, no gene assigned.
- 5-O-(1-Carboxyvinyl)-3-phosphoshikimate -> Chorismate + Phosphate in the cytosol. Chorismate synthase, no gene assigned.